One subsystem of 626522.3 (emmamglass/bacterialvaginosis_interactions), a genome-scale metabolic model of Alloprevotella tannerae ATCC 51259: 6 reactions and 9 genes.
The model file names no subsystems; reactions are grouped by the subsystem or pathway that their identifiers have in BiGG, VMH, KEGG or MetaCyc, so a group may be only a fragment of its pathway.
Identifiers like xyl:ET495_09035 are KEGG genes, often of other species, which seem to stand in for this genome's matching genes.

- Glucose-1-phosphate + TTP <-> PPi + dTDPglucose in the cytosol. Dttp:Alpha-D-Glucose-1-Phosphate Thymidylyltransferase (EC 2.7.7.24), encoded by xyl:ET495_09035 or halr:EFA46_009355 or bdh:GV66_12655.
- dTDPglucose -> H2O + dTDP-4-oxo-6-deoxy-D-glucose in the cytosol. Dtdp-Glucose 4,6-Dehydratase (EC 4.2.1.46), encoded by alq:C7Y71_004740.
- dTDP-4-oxo-6-deoxy-D-glucose <-> dTDP-4-oxo-L-rhamnose in the cytosol. dTDP-4-dehydro-6-deoxy-D-glucose 3,5-epimerase (EC 5.1.3.13), encoded by alq:C7Y71_002975.
- dTDP-4-oxo-L-rhamnose + NADPH + H+ <-> dTDP-rhamnose + NADP in the cytosol. Dtdp-4-Dehydrorhamnose Reductase (EC 1.1.1.133), encoded by alq:C7Y71_003210.
- ATP + D-Glucose <-> ADP + H+ + D-glucose-6-phosphate in the cytosol. Hexokinase (EC 2.7.1.1, 2.7.1.2), encoded by alq:C7Y71_002280 or myl:C3E77_01360.
- 6-O-phosphonato-alpha-D-glucopyranose -> Inositol 3-phosphate in the cytosol. 1D-myo-inositol-3-phosphate lyase (isomerizing) (EC 5.5.1.4), encoded by alq:C7Y71_007410.

Subsystem: Streptomycin biosynthesis